Purine metabolism in Sulfurimonas autotrophica (strain ATCC BAA-671 / DSM 16294 / JCM 11897 / OK10)
Subsystem of Path2Models BMID000000141804, a genome-scale metabolic model of Sulfurimonas autotrophica (strain ATCC BAA-671 / DSM 16294 / JCM 11897 / OK10). It holds 74 reactions and 96 genes.
The model assigns no subsystems; reactions are grouped by the KEGG pathway of their KEGG reaction, so a group may be only a fragment of its pathway. Arrows are two-way because the pipeline did not curate directions.

reaction | equation | compartment | EC | gene rule | PMID
MNXR55861_i: ATP:D-ribose-5-phosphate diphosphotransferase | H(+) + AMP + 5-phosphoribosyl diphosphate ⇌ ATP + D-ribose 5-phosphate | intracellular | 2.7.6.1 | Saut_1606 or MetaCyc_GH0V_1646_MONOMER | -
MNXR55844_i: D-Ribose 1,5-phosphomutase | alpha-D-ribose 1-phosphate(2-) ⇌ D-ribose 5-phosphate | intracellular | 5.4.2.2, 5.4.2.7 | Saut_0471 or Saut_0647 | -
MNXR55597_i: 5-phosphoribosylamine:diphosphate phospho-alpha-D-ribosyltransferase (glutamate-amidating) | H2O + L-glutamine zwitterion + 5-phosphoribosyl diphosphate ⇌ diphosphate(3-) + 5-phosphonato-D-ribosylaminium(1-) + L-glutamate | intracellular | 2.4.2.14 | Saut_1856 or MetaCyc_GH0V_1904_MONOMER | -
MNXR32727_i: Xanthosine-5'-phosphate:L-glutamine amido-ligase (AMP-forming) | H2O + 5'-xanthylate(2-) + ATP + L-glutamine zwitterion ⇌ 2 H(+) + diphosphate(3-) + GMP(3-) + AMP + L-glutamate | intracellular | 6.3.4.1, 6.3.5.2 | Saut_1786 or MetaCyc_GH0V_1834_MONOMER | -
MNXR55855_i: 5'-Phosphoribosylformylglycinamide:L-glutamine amido-ligase (ADP-forming) | H2O + ATP + L-glutamine zwitterion + N(2)-formyl-N(1)-(5-phospho-D-ribosyl)glycinamide(2-) ⇌ H(+) + 2-(Formamido)-N1-(5-prime-phosphoribosyl)acetamidine + ADP + L-glutamate + phosphate | intracellular | 6.3.5.3 | Saut_1599 or Saut_1630 or Saut_1631 or MetaCyc_GH0V_1670_MONOMER or MetaCyc_GH0V_1639_MONOMER or MetaCyc_GH0V_1671_MONOMER | -
MNXR55853_i: 2-(Formamido)-N1-(5-phosphoribosyl)acetamidine cyclo-ligase (ADP-forming) | H(+) + ATP + 2-(Formamido)-N1-(5-prime-phosphoribosyl)acetamidine ⇌ H(+) + 5-amino-1-(5-phosphonato-D-ribosyl)imidazol-3-ium + ADP + phosphate | intracellular | 6.3.3.1 | Saut_2128 or MetaCyc_GH0V_2180_MONOMER | -
MNXR590_i: 5-amino-1-(5-phospho-D-ribosyl)imidazole:carbon-dioxide ligase (ADP-forming) | 2 H(+) + 5-carboxylatoamino-1-(5-O-phosphonato-D-ribosyl)imidazole(3-) + ADP + phosphate ⇌ ATP + 5-amino-1-(5-phosphonato-D-ribosyl)imidazol-3-ium + bicarbonate | intracellular | 6.3.4.18 | MetaCyc_GH0V_44_MONOMER | -
MNXR592_i: 1-(5-phospho-D-ribosyl)-5-amino-4-imidazolecarboxylate carboxy-lyase | 2 H(+) + 5-amino-1-(5-phosphonato-D-ribosyl)imidazole-4-carboxylate ⇌ CO(2) + 5-amino-1-(5-phosphonato-D-ribosyl)imidazol-3-ium | intracellular | 4.1.1.21 | MetaCyc_GH0V_1856_MONOMER | -
MNXR1064_i: ATP:carbamate phosphotransferase | 2 H(+) + carbamoyl phosphate(2-) + ADP ⇌ CO(2) + NH4(+) + ATP | intracellular | 2.7.2.2 | - | -
MNXR2788_i: Xanthosine-5'-phosphate:ammonia ligase (AMP-forming) | 2 H(+) + diphosphate(3-) + GMP(3-) + AMP ⇌ NH4(+) + 5'-xanthylate(2-) + ATP | intracellular | 6.3.4.1, 6.3.5.2 | Saut_1786 or MetaCyc_GH0V_1834_MONOMER | -
MNXR3100_i: IMP:NAD+ oxidoreductase | H(+) + NADH(2-) + 5'-xanthylate(2-) ⇌ IMP(2-) + H2O + NAD(+) | intracellular | 1.1.1.205 | Saut_0792 or MetaCyc_GH0V_815_MONOMER | -
MNXR54990_i: IMP:L-aspartate ligase (GDP-forming) | H(+) + IMP(2-) + L-aspartate(1-) + GTP ⇌ 2 H(+) + GDP(2-) + N(6)-(1,2-dicarboxylatoethyl)-AMP(4-) + phosphate | intracellular | 6.3.4.4 | Saut_1970 or MetaCyc_GH0V_2018_MONOMER | -
MNXR514_i: N6-(1,2-dicarboxyethyl)AMP AMP-lyase (fumarate-forming) | AMP + fumarate(2-) ⇌ N(6)-(1,2-dicarboxylatoethyl)-AMP(4-) | intracellular | 4.3.2.2 | Saut_2156 or MetaCyc_GH0V_2212_MONOMER | -
MNXR55888_i: 2'-Deoxyguanosine 5'-diphosphate:oxidized-thioredoxin 2'-oxidoreductase | thioredoxin + GDP(2-) ⇌ thioredoxin disulfide + H2O + dGDP | intracellular | 1.17.4.1 | Saut_0009 or Saut_2157 | -
MNXR55214_i: ATP:dGMP phosphotransferase | dGDP + ADP ⇌ ATP + dGMP(2-) | intracellular | 2.7.4.12, 2.7.4.8 | Saut_0405 | -
MNXR3881_i: 2'-Deoxyguanosine 5'-monophosphate phosphohydrolase | H2O + dGMP(2-) ⇌ 2'-deoxyguanosine + phosphate | intracellular | 3.1.3.2, 3.1.3.31, 3.1.3.5, 3.1.3.6, 3.6.1.11 | Saut_0612 or Saut_1187 | -
MNXR3905_i: dGTP triphosphohydrolase | H2O + dGTP(3-) ⇌ H(+) + triphosphate(4-) + 2'-deoxyguanosine | intracellular | 3.1.5.1 | Saut_0015 or MetaCyc_GH0V_15_MONOMER | -
MNXR1527_i: ATP:deoxyguanosine 5'-phosphotransferase | H(+) + dGMP(2-) + ADP ⇌ ATP + 2'-deoxyguanosine | intracellular | 2.7.1.113, 2.7.1.74 | Saut_0612 or Saut_1187 | -
MNXR3894_i: 2'-Deoxyguanosine 5'-triphosphate diphosphohydrolase | H2O + dGTP(3-) ⇌ H(+) + diphosphate(3-) + dGMP(2-) | intracellular | 3.5.4.25, 3.6.1.-, 3.6.1.19, 3.6.1.23, 3.6.1.55, 3.6.1.56 | Saut_1974 | -
MNXR59150_i: ATP:polynucleotide adenylyltransferase | ATP + A 3'-phosphopolynucleotide ⇌ diphosphate(3-) + A 3'-phosphopolynucleotide | intracellular | 2.7.7.19, 2.7.7.48, 2.7.7.6 | Saut_0292 or Saut_0318 or Saut_0319 or Saut_0737 | -
MNXR59152_i: polyribonucleotide:phosphate adenylyltransferase | A 3'-phosphopolynucleotide + phosphate ⇌ A 3'-phosphopolynucleotide + ADP | intracellular | 2.7.7.8 | Saut_1780 | -
MNXR59154_i: polyribonucleotide:phosphate guanylyltransferase | A 3'-phosphopolynucleotide + phosphate ⇌ GDP(2-) + A 3'-phosphopolynucleotide | intracellular | 2.7.7.8 | Saut_1780 | -
MNXR59156_i: GTP:RNA guanylyltransferase (DNA-directed) | A 3'-phosphopolynucleotide + GTP ⇌ diphosphate(3-) + A 3'-phosphopolynucleotide | intracellular | 2.7.7.48, 2.7.7.6 | Saut_0292 or Saut_0318 or Saut_0319 or Saut_0737 | -
MNXR14582_i: Deoxyadenosine 5'-triphosphate:DNA deoxynucleotidyltransferase (DNA-directed) | diphosphate(3-) + DNA ⇌ dATP + DNA | intracellular | 2.7.7.7 | Saut_0002 or Saut_0570 or Saut_0602 or Saut_1008 or Saut_1353 or Saut_1604 or Saut_1700 | -
MNXR4645_i: 2'-Deoxyadenosine 5'-triphosphate:oxydized-thioredoxin 2'-oxidoreductase | thioredoxin + ATP ⇌ thioredoxin disulfide + H2O + dATP | intracellular | 1.17.4.2 | Saut_0256 | -
MNXR55765_i: ATP:dADP phosphotransferase | ATP + dADP ⇌ dATP + ADP | intracellular | 2.7.4.6 | Saut_0512 or MetaCyc_GH0V_523_MONOMER | -
MNXR59224_i: dATP:pyruvate 2-O-phosphotransferase | pyruvate + dATP ⇌ H(+) + dADP + phosphoenolpyruvate | intracellular | 2.7.1.40 | Saut_0512 | -
MNXR55886_i: 2'-Deoxyadenosine 5'-diphosphate:oxidized-thioredoxin 2'-oxidoreductase | thioredoxin + ADP ⇌ thioredoxin disulfide + H2O + dADP | intracellular | 1.17.4.1 | Saut_0009 or Saut_2157 or MetaCyc_GH0V_9_MONOMER or MetaCyc_GH0V_2213_MONOMER | -
MNXR55198_i: ATP:dAMP phosphotransferase | dADP + ADP ⇌ ATP + dAMP | intracellular | 2.7.4.11, 2.7.4.3 | Saut_1195 or Saut_1197 | -
MNXR3879_i: 2'-Deoxyadenosine 5'-monophosphate phosphohydrolase | H2O + dAMP ⇌ 2'-deoxyadenosine + phosphate | intracellular | 3.1.3.5 | Saut_0612 or Saut_1187 | -
MNXR1405_i: ATP:deoxyadenosine 5'-phosphotransferase | H(+) + dAMP + ADP ⇌ ATP + 2'-deoxyadenosine | intracellular | 2.7.1.74, 2.7.1.76 | Saut_0612 or Saut_1187 | -
MNXR4647_i: 2'-Deoxyguanosine 5'-triphosphate:oxydized-thioredoxin 2'-oxidoreductase | thioredoxin + GTP ⇌ thioredoxin disulfide + H2O + dGTP(3-) | intracellular | 1.17.4.2 | Saut_0256 | -
MNXR55762_i: ATP:dGDP phosphotransferase | H(+) + ATP + dGDP ⇌ dGTP(3-) + ADP | intracellular | 2.7.4.6 | Saut_0512 or MetaCyc_GH0V_523_MONOMER | -
MNXR14583_i: Deoxyguanosine 5'-triphosphate:DNA deoxynucleotidyltransferase (DNA-directed) | diphosphate(3-) + DNA ⇌ dGTP(3-) + DNA | intracellular | 2.7.7.7 | Saut_0002 or Saut_0570 or Saut_0602 or Saut_1008 or Saut_1353 or Saut_1604 or Saut_1700 | -
MNXR59293_i: dGTP:pyruvate 2-O-phosphotransferase | pyruvate + dGTP(3-) ⇌ H(+) + dGDP + phosphoenolpyruvate | intracellular | 2.7.1.40 | Saut_0512 | -
MNXR4545_i: ATP:pyruvate 2-O-phosphotransferase | pyruvate + ATP ⇌ H(+) + ADP + phosphoenolpyruvate | intracellular | 2.7.1.40 | Saut_0512 or Saut_0461 | -
MNXR59149_i: GTP:pyruvate 2-O-phosphotransferase | H(+) + pyruvate + GTP ⇌ H(+) + GDP(2-) + phosphoenolpyruvate | intracellular | 2.7.1.40 | Saut_0512 | -
MNXR55568_i: ATP:GMP phosphotransferase | H(+) + GMP(3-) + ATP ⇌ GDP(2-) + ADP | intracellular | 2.7.4.8 | Saut_0405 or MetaCyc_GH0V_416_MONOMER | -
MNXR55757_i: ATP:GDP phosphotransferase | H(+) + GTP + ADP ⇌ ATP + GDP(2-) | intracellular | 2.7.4.6, 2.7.4.8 | Saut_0512 | -
MNXR55786_i: GTP phosphohydrolase | H(+) + H2O + GTP ⇌ H(+) + GDP(2-) + phosphate | intracellular | 3.6.1.15, 3.6.1.3, 3.6.1.5, 3.6.5.-, 3.6.5.1, 3.6.5.2, 3.6.5.3, 3.6.5.4, 3.6.5.5, 3.6.5.6, 3.6.5.n1 | MetaCyc_GH0V_372_MONOMER | -
MNXR55843_i: guanosine-3',5'-bis(diphosphate) 3'-diphosphohydrolase | H(+) + guanosine 3',5'-bis(diphosphate) + H2O ⇌ diphosphate(3-) + GDP(2-) | intracellular | 3.1.7.2 | MetaCyc_GH0V_761_MONOMER | -
MNXR54984_i: AMP:diphosphate phospho-D-ribosyltransferase | adenine + 5-phosphoribosyl diphosphate ⇌ diphosphate(3-) + AMP | intracellular | 2.4.2.7, 2.4.2.8 | Saut_1231 or MetaCyc_GH0V_1266_MONOMER | -
MNXR4764_i: ATP:sulfate adenylyltransferase | H(+) + ATP + sulfate ⇌ diphosphate(3-) + adenosine 5'-phosphosulfate | intracellular | 2.7.7.4 | Saut_0261 or Saut_1527 or MetaCyc_GH0V_267_MONOMER or MetaCyc_GH0V_268_MONOMER or MetaCyc_GH0V_1563_MONOMER | -
MNXR513_i: ATP:adenylylsulfate 3'-phosphotransferase | H(+) + 3'-phosphoadenosine-5'-phosphosulfate + ADP ⇌ adenosine 5'-phosphosulfate + ATP | intracellular | 2.7.1.25 | Saut_0264 or Saut_0265 or MetaCyc_GH0V_269_MONOMER or MetaCyc_GH0V_270_MONOMER | -
MNXR3904_i: Inosine 5'-triphosphate pyrophosphohydrolase | H2O + ITP(3-) ⇌ H(+) + diphosphate(3-) + IMP(2-) | intracellular | 3.6.1.-, 3.6.1.19, 3.6.1.8 | Saut_1974 | -
MNXR3873_i: Inosine 5'-monophosphate phosphohydrolase | inosine + phosphate ⇌ IMP(2-) + H2O | intracellular | 3.1.3.1, 3.1.3.31, 3.1.3.5 | Saut_0612 or Saut_1187 or MetaCyc_GH0V_626_MONOMER or MetaCyc_GH0V_1222_MONOMER | -
MNXR3099_i: IMP 1,2-hydrolase (decyclizing) | IMP(2-) + H2O ⇌ 5-formamido-1-(5-phospho-D-ribosyl)imidazole-4-carboxamide(2-) | intracellular | 2.1.2.3, 3.5.4.10 | Saut_1596 or MetaCyc_GH0V_1636_MONOMER | -
MNXR588_i: 10-Formyltetrahydrofolate:5'-phosphoribosyl-5-amino-4-imidazolecarboxamide formyltransferase | 10-formyltetrahydrofolate(2-) + 5-amino-1-(5-phospho-D-ribosyl)imidazole-4-carboxamide(2-) ⇌ 5-formamido-1-(5-phospho-D-ribosyl)imidazole-4-carboxamide(2-) + (6S)-5,6,7,8-tetrahydrofolate | intracellular | 2.1.2.3 | Saut_1596 or Saut_0044 or Saut_0563 or MetaCyc_GH0V_1636_MONOMER | -
MNXR589_i: 5-formaminoimidazole-4-carboxamide-1-beta-D-ribofuranosyl 5'-monophosphate synthetase | ATP + 5-amino-1-(5-phospho-D-ribosyl)imidazole-4-carboxamide(2-) + formate ⇌ 5-formamido-1-(5-phospho-D-ribosyl)imidazole-4-carboxamide(2-) + ADP + phosphate | intracellular | 6.3.4.- | Saut_1596 | -
MNXR2551_i: 10-Formyltetrahydrofolate:5'-phosphoribosylglycinamide formyltransferase | H(+) + N(2)-formyl-N(1)-(5-phospho-D-ribosyl)glycinamide(2-) + (6S)-5,6,7,8-tetrahydrofolate ⇌ 10-formyltetrahydrofolate(2-) + N(1)-(5-phospho-D-ribosyl)glycinamide(1-) | intracellular | 2.1.2.2 | Saut_0044 or Saut_0563 or Saut_1596 or MetaCyc_GH0V_577_MONOMER | -
MNXR4421_i: 5-Phospho-D-ribosylamine:glycine ligase (ADP-forming) | H(+) + N(1)-(5-phospho-D-ribosyl)glycinamide(1-) + ADP + phosphate ⇌ glycine + ATP + 5-phosphonato-D-ribosylaminium(1-) | intracellular | 6.3.4.13 | Saut_1784 or MetaCyc_GH0V_1832_MONOMER | -
MNXR3897_i: GTP diphosphohydrolase (diphosphate-forming) | H2O + GTP ⇌ H(+) + diphosphate(3-) + GMP(3-) | intracellular | 3.5.4.25, 3.6.1.19, 3.6.1.55, 3.6.1.8, 3.6.1.9 | Saut_1974 | -
MNXR3882_i: Guanosine 5'-monophosphate phosphohydrolase | guanosine + phosphate ⇌ GMP(3-) + H2O | intracellular | 3.1.3.1, 3.1.3.2, 3.1.3.25, 3.1.3.31, 3.1.3.5, 3.1.3.6, 3.6.1.11 | Saut_0612 or Saut_1187 or MetaCyc_GH0V_626_MONOMER or MetaCyc_GH0V_1222_MONOMER | -
MNXR55611_i: GMP:diphosphate 5-phospho-alpha-D-ribosyltransferase | guanine + 5-phosphoribosyl diphosphate ⇌ diphosphate(3-) + GMP(3-) | intracellular | 2.4.2.22, 2.4.2.7, 2.4.2.8 | Saut_0364 or Saut_1231 | -
MNXR3896_i: XTP pyrophosphohydrolase | H(+) + diphosphate(3-) + 5'-xanthylate(2-) ⇌ XTP(3-) + H2O | intracellular | 3.6.1.-, 3.6.1.19 | Saut_1974 | -
MNXR56050_i: XMP:pyrophosphate phosphoribosyltransferase | 9H-xanthine + 5-phosphoribosyl diphosphate ⇌ diphosphate(3-) + 5'-xanthylate(2-) | intracellular | 2.4.2.22, 2.4.2.8 | Saut_0364 | -
MNXR55792_i: 2'-Deoxyinosine-5'-triphosphate pyrophosphohydrolase | dITP + H2O ⇌ H(+) + diphosphate(3-) + dIMP | intracellular | 3.6.1.-, 3.6.1.19 | Saut_1974 | -
MNXR54985_i: 1-(5'-Phosphoribosyl)-5-amino-4-imidazolecarboxamide:pyrophosphate phosphoribosyltransferase | 5-phosphoribosyl diphosphate + 5-amino-4-imidazolecarboxyamide ⇌ diphosphate(3-) + 5-amino-1-(5-phospho-D-ribosyl)imidazole-4-carboxamide(2-) | intracellular | 2.4.2.7 | Saut_1231 | -
MNXR515_i: 1-(5'-Phosphoribosyl)-5-amino-4-(N-succinocarboxamide)-imidazole AMP-lyase | (2S)-2-[5-amino-1-(5-O-phosphonato-beta-D-ribosyl)imidazole-4-carboxamido]succinate ⇌ 5-amino-1-(5-phospho-D-ribosyl)imidazole-4-carboxamide(2-) + fumarate(2-) | intracellular | 4.3.2.2 | Saut_2156 or MetaCyc_GH0V_2212_MONOMER | -
MNXR3872_i: Xanthosine 5'-phosphate phosphohydrolase | H2O + 5'-xanthylate(2-) ⇌ xanthosine + phosphate | intracellular | 3.1.3.5 | Saut_0612 or Saut_1187 or MetaCyc_GH0V_626_MONOMER or MetaCyc_GH0V_1222_MONOMER | -
MNXR4425_i: 1-(5-Phosphoribosyl)-5-amino-4-carboxyimidazole:L-aspartate ligase (ADP-forming) | H(+) + (2S)-2-[5-amino-1-(5-O-phosphonato-beta-D-ribosyl)imidazole-4-carboxamido]succinate + ADP + phosphate ⇌ ATP + L-aspartate(1-) + 5-amino-1-(5-phosphonato-D-ribosyl)imidazole-4-carboxylate | intracellular | 6.3.2.6 | Saut_1629 or MetaCyc_GH0V_1669_MONOMER | -
MNXR591_i: 5-carboxyamino-1-(5-phospho-D-ribosyl)imidazole carboxymutase | 5-amino-1-(5-phosphonato-D-ribosyl)imidazole-4-carboxylate ⇌ 5-carboxylatoamino-1-(5-O-phosphonato-D-ribosyl)imidazole(3-) | intracellular | 5.4.99.18 | Saut_1808 or MetaCyc_GH0V_1856_MONOMER | -
MNXR883_i: ATP:ADP phosphatransferase | ATP + ADP ⇌ ATP + ADP | intracellular | 2.4.2.12, 2.7.4.6, 3.6.4.10 | Saut_0512 | -
MNXR479_i: ATP:AMP phosphotransferase | AMP + ATP ⇌ 2 ADP | intracellular | 2.7.4.3 | Saut_1195 or Saut_1197 or MetaCyc_GH0V_1230_MONOMER or MetaCyc_GH0V_1232_MONOMER | -
MNXR55766_i: ATP:IDP phosphotransferase | H(+) + ATP + IDP ⇌ ITP(3-) + ADP | intracellular | 2.7.4.6 | Saut_0512 | -
MNXR55609_i: guanosine 3'-diphosphate 5'-triphosphate 5'-phosphohydrolase | 2 H(+) + guanosine 3',5'-bis(diphosphate) + phosphate ⇌ H(+) + guanosine 3'-diphosphate 5'-triphosphate + H2O | intracellular | 3.6.1.11, 3.6.1.40 | Saut_0687 or MetaCyc_GH0V_706_MONOMER | -
MNXR55610_i: ATP:GTP 3'-diphosphotransferase | H(+) + AMP + guanosine 3'-diphosphate 5'-triphosphate ⇌ ATP + GTP | intracellular | 2.7.6.5 | Saut_0738 or MetaCyc_GH0V_761_MONOMER | -
MNXR55758_i: ATP:dIDP phosphotransferase | dIDP + ATP ⇌ dITP + ADP | intracellular | 2.7.4.6 | Saut_0512 | -
MNXR486_i: ATP:adenosine 5'-phosphotransferase | H(+) + AMP + ADP ⇌ adenosine + ATP | intracellular | 2.7.1.20, 2.7.1.74 | Saut_0612 or Saut_1187 | -
MNXR3880_i: Adenosine 5'-monophosphate phosphohydrolase | adenosine + phosphate ⇌ AMP + H2O | intracellular | 3.1.3.1, 3.1.3.2, 3.1.3.31, 3.1.3.5, 3.1.3.6, 3.6.1.11, 3.6.1.5, 3.6.1.9 | Saut_0612 or Saut_1187 or MetaCyc_GH0V_626_MONOMER or MetaCyc_GH0V_1222_MONOMER | -
MNXR4522_i: Adenosine:phosphate alpha-D-ribosyltransferase | adenosine + phosphate ⇌ adenine + alpha-D-ribose 1-phosphate(2-) | intracellular | 2.4.2.1, 2.4.2.28 | - | -
MNXR4524_i: guanosine:phosphate alpha-D-ribosyltransferase | guanine + alpha-D-ribose 1-phosphate(2-) ⇌ guanosine + phosphate | intracellular | 2.4.2.1, 2.4.2.15 | - | -
MNXR892_i: ATP phosphohydrolase | H2O + ATP ⇌ H(+) + ADP + phosphate | intracellular | 3.6.3.6 | MetaCyc_GH0V_1220_MONOMER or MetaCyc_GH0V_219_MONOMER or MetaCyc_GH0V_378_MONOMER or MetaCyc_GH0V_428_MONOMER or MetaCyc_GH0V_434_MONOMER or MetaCyc_GH0V_698_MONOMER or MetaCyc_GH0V_784_MONOMER or MetaCyc_GH0V_990_MONOMER or MetaCyc_GH0V_1559_MONOMER or MetaCyc_GH0V_2022_MONOMER or MetaCyc_GH0V_672_MONOMER | -
MNXR4127_i: adenosine 3',5'-phosphate 5'-nucleotidohydrolase | H2O + 3',5'-cyclic AMP(1-) ⇌ H(+) + AMP | intracellular | 3.1.4.17, 3.1.4.53 | MetaCyc_GH0V_316_MONOMER | -